Sulfur metabolism in an organism or community that the file does not name
Subsystem of 1496.5994.PATRIC.KEGGprot.bhi (csbl/cdifficile_diet_interactions), a genome-scale metabolic model of an organism or community that the file does not name. It holds 4 reactions and 5 genes.
The model file names no subsystems; reactions are grouped by the subsystem or pathway that their identifiers have in BiGG, VMH, KEGG or MetaCyc, so a group may be only a fragment of its pathway.
Identifiers like oho:Oweho_1258 are KEGG genes, often of other species, which seem to stand in for this genome's matching genes.

- 3-phosphoadenylylsulfate + H2O → APS + Phosphate in the cytosol. 3'-Phospho-5'-Adenylyl Sulfate 3'-Phosphohydrolase (EC 3.1.3.7), encoded by oho:Oweho_1258 or cdc:CD196_1175.
- Methyl sulfide + H2O + mql7 ⇌ DMSO + Menaquinol in the cytosol. dimethyl sulfide:menaquinone oxidoreductase (EC 1.8.5.3), encoded by vfi:VF_A0081.
- HCN + H2S2O3 ⇌ Thiocyanate + H+ + Sulfite in the cytosol. thiosulfate:cyanide sulfurtranserase (EC 2.8.1.1), encoded by cdf:CD630_15350.
- Alkanesulfonate + O2 + FMNH2 ⇌ H2O + FMN + Sulfite + RCHO in the cytosol. alkanesulfonate, reduced-FMN:oxygen oxidoreductase (EC 1.14.14.5), encoded by pam:PANA_1376.